iCN718 strain model 470.3044: Urea cycle and metabolism of amino groups
Organism: Acinetobacter baumannii strain 470.3044
20 reactions and 24 genes.

1. Glutamate 5-kinase (GLU5K), EC 2.7.2.11
   ATP C10H12N5O13P3 + L-Glutamate => ADP C10H12N5O10P2 + L-Glutamate 5-phosphate  (cytosol)
   Genes: ABAYE0962

2. Glutamate-5-semialdehyde dehydrogenase (G5SD), EC 1.2.1.41
   L-Glutamate 5-phosphate + H+ + NADPH => L-Glutamate 5-semialdehyde + NADP+ + Phosphate  (cytosol)
   Genes: ABAYE3276

3. L-glutamate 5-semialdehyde dehydratase (spontaneous) (G5SADs)
   L-Glutamate 5-semialdehyde <=> 1-Pyrroline-5-carboxylate + H2O + H+  (cytosol)

4. Pyrroline-5-carboxylate reductase (P5CR), EC 1.5.1.2
   1-Pyrroline-5-carboxylate + 2 H+ + NADPH <=> NADP+ + L-Proline  (cytosol)
   Genes: ABAYE2533 or ABAYE3151

5. Pyrroline-5-carboxylate reductase(nadh) (P5CRx), EC 1.5.1.2, 1.5.99.8
   1-Pyrroline-5-carboxylate + 2 H+ + NADH => NAD+ + L-Proline  (cytosol)
   Genes: ABAYE2533 or ABAYE3151

6. N-acetylglutamate synthase (ACGS), EC 2.3.1.1
   Acetyl-CoA + L-Glutamate => N-Acetyl-L-glutamate + CoA + H+  (cytosol)
   Genes: ABAYE3105 or ABAYE3839

7. Acetylglutamate kinase (ACGK), EC 2.7.2.8
   N-Acetyl-L-glutamate + ATP C10H12N5O13P3 => N-Acetyl-L-glutamyl 5-phosphate + ADP C10H12N5O10P2  (cytosol)
   Genes: ABAYE2927

8. N-acetyl-g-glutamyl-phosphate reductase (AGPR), EC 1.2.1.38
   N-Acetyl-L-glutamyl 5-phosphate + H+ + NADPH => N-Acetyl-L-glutamate 5-semialdehyde + NADP+ + Phosphate  (cytosol)
   Genes: ABAYE1653

9. Acetylornithine transaminase (ACOTA), EC 2.6.1.11
   N-Acetyl-L-glutamate 5-semialdehyde + L-Glutamate => N2-Acetyl-L-ornithine + 2-Oxoglutarate  (cytosol)
   Genes: ABAYE1625

10. Ornithine transacetylase (ORNTAC), EC 2.3.1.35
   N2-Acetyl-L-ornithine + L-Glutamate <=> N-Acetyl-L-glutamate + Ornithine  (cytosol)
   Genes: ABAYE3105

11. Ornithine carbamoyltransferase (OCBT), EC 2.1.3.3
   Carbamoyl phosphate + Ornithine => L-Citrulline + H+ + Phosphate  (cytosol)
   Genes: ABAYE1571

12. Argininosuccinate synthase (ARGSS), EC 6.3.4.5
   L-Aspartate + ATP C10H12N5O13P3 + L-Citrulline <=> AMP C10H12N5O7P + N(omega)-(L-Arginino)succinate + H+ + Diphosphate  (cytosol)
   Genes: ABAYE2641

13. Argininosuccinate lyase (ARGSL), EC 4.3.2.1
   N(omega)-(L-Arginino)succinate <=> L-Arginine + Fumarate  (cytosol)
   Genes: ABAYE3511

14. N4 AcetylaminobutanalNAD oxidoreductase (NABTNO), EC 1.2.1.3
   H2O + N4 Acetylaminobutanal C6H11NO2 + NAD+ <=> 4 Acetamidobutanoate C6H10NO3 + 2 H+ + NADH  (cytosol)
   Genes: ABAYE1028 or ABAYE1460 or ABAYE2837

15. 4-Aminobutyraldehyde:NAD+ oxidoreductase (4ABUTD), EC 1.2.1, 1.2.1.3
   4-Aminobutanal + H2O + NADP+ <=> 4-Aminobutanoate + 2 H+ + NADPH  (cytosol)
   Genes: ABAYE1028 or ABAYE1460 or ABAYE2837

16. Alpha-Aminobutyryl histidine hydrolase (AABHH), EC 3.4.13.18, 3.4.13.20, 3.4.13.3
   4-Aminobutanoate + L-Histidine <=> H2O + Homocarnosine  (cytosol)
   Genes: ABAYE1209

17. Methylthioadenosine nucleosidase (MTAN), EC 3.2.2.16, 3.2.2.9
   5-Methylthioadenosine + H2O <=> 5-Methylthio-D-ribose + Adenine  (cytosol)
   Genes: ABAYE3028 or ABAYE3846

18. GUANIDINOBUTANAMIDE-NH3-RXN (AMID), EC 3.5.1.4
   4 Guanidinobutanamide C5H13N4O + H2O <=> 4 Guanidinobutanoate C5H11N3O2 + Ammonium  (cytosol)
   Genes: ABAYE1700 or ABAYE2422

19. Urease (UREA), EC 3.5.1.5
   H2O + 2 H+ + Urea CH4N2O <=> CO2 + 2 Ammonium  (cytosol)
   Genes: ABAYE2776 and ABAYE2777 and ABAYE2778

20. Allophanate hydrolase (ALPHNH), EC 3.5.1.54
   Allophanate C2H3N2O3 + H2O + 3 H+ <=> 2 CO2 + 2 Ammonium  (cytosol)
   Genes: ABAYE2439